Arginine and proline metabolism in Corynebacterium urealyticum DSM 7111
Subsystem of 1267754.3 (emmamglass/PATHGENN), a genome-scale metabolic model of Corynebacterium urealyticum DSM 7111. It holds 19 reactions and 18 genes.
The model file names no subsystems; reactions are grouped by the subsystem or pathway that their identifiers have in BiGG, VMH, KEGG or MetaCyc, so a group may be only a fragment of its pathway.
Gene identifiers with a prefix, such as sfa:Sfla_2548, appear to be sequence matches in KEGG and can belong to other species.

reaction | equation | compartment | EC | gene rule | PMID
Creatinine iminohydrolase | Creatinine + H2O + H+ <=> N-Methylhydantoin + NH3 | cytosol | 3.5.4.1, 3.5.4.21 | sfa:Sfla_2548 | -
4-Guanidinobutanamide amidohydrolase | 4-Guanidinobutanamide + H2O => 4-Guanidinobutanoate + NH3 | cytosol | 3.5.1.4 | cur:cu1060 or lagg:B0E33_10030 or cua:CU7111_0140 | -
L-erythro-4-Hydroxyglutamate:NAD+ oxidoreductase | 4-Hydroxy-L-glutamate + NADH + 2 H+ <=> L-4-Hydroxyglutamatesemialdehyde + H2O + NAD | cytosol | 1.5.1.12, 1.5.99.8 | cua:CU7111_1455 | -
Urea-1-carboxylate amidohydrolase | Allophanate + H2O + 3 H+ => 2 CO2 + 2 NH3 | cytosol | 3.5.1.54 | acb:A1S_1269 | -
HPROa | trans-4-Hydroxy-L-proline + NAD <=> 3-Hydroxy-L-1-pyrroline-5-carboxylate + NADH + 2 H+ | cytosol | 1.5.1.2 | cur:cu0219 | -
L-hydroxyproline dehydrogenase (NADP) | NADP + trans-4-Hydroxy-L-proline <=> NADPH + 2 H+ + 3-Hydroxy-L-1-pyrroline-5-carboxylate | cytosol | 1.5.1.2 | cur:cu0219 | -
2-N-acetyl-L-ornithine:2-oxoglutarate 5-aminotransferase | 2-Oxoglutarate + N-Acetylornithine <=> L-Glutamate + 2-Acetamido-5-oxopentanoate | cytosol | 2.6.1.11 | cur:cu1114 | -
2-N-acetyl-L-ornithine:L-glutamate N-acetyltransferase | N-Acetylornithine + L-Glutamate <=> Ornithine + N-Acetyl-L-glutamate | cytosol | 2.3.1.35 | cur:cu1116 | -
Carbamoyl-phosphate:L-ornithine carbamoyltransferase | Carbamoylphosphate + Ornithine => Citrulline + Phosphate + H+ | cytosol | 2.1.3.3 | cur:cu1113 | -
L-Ornithine Ammonia-Lyase (Cyclizing; L-Proline-Forming) | Ornithine => L-Proline + NH3 | cytosol | 4.3.1.12 | car:cauri_1343 or cef:CE2115 | -
Proline Racemase | L-Proline => D-Proline | cytosol | 5.1.1.4 | hdi:HDIA_0807 | -
1-pyrroline-5-carboxylate reductase | NADP + L-Proline <=> NADPH + 2 H+ + 1-Pyrroline-5-carboxylate | cytosol | 1.5.1.2 | cur:cu0219 | -
1-pyrroline-5-carboxylate reductase | NAD + L-Proline <=> NADH + 2 H+ + 1-Pyrroline-5-carboxylate | cytosol | 1.5.1.2 | cur:cu0219 | -
ACETYLGLUTKIN-RXN | ATP + N-Acetyl-L-glutamate <=> ADP + n-acetylglutamyl-phosphate | cytosol | 2.7.2.8 | cur:cu1115 | -
N-Acetyl-G-Glutamyl-Phosphate Reductase, Irreversible, Mitochondrial | n-acetylglutamyl-phosphate + NADPH + H+ <=> 2-Acetamido-5-oxopentanoate + NADP + Phosphate | cytosol | 1.2.1.38 | cur:cu1117 | -
Amino-Acid N-Acetyltransferase | Acetyl-CoA + L-Glutamate => CoA + H+ + N-Acetyl-L-glutamate | cytosol | 2.3.1.1 | cur:cu1116 or cur:cu1723 | -
ATP-L-glutamate 5-phosphotransferase | ATP + L-Glutamate <=> ADP + L-Glutamyl 5-phosphate | cytosol | 2.7.2.11 | cur:cu1365 | -
Glutamate-5-Semialdehyde Dehydrogenase, Glyoxysome | NADPH + L-Glutamyl 5-phosphate + H+ => NADP + L-Glutamate5-semialdehyde + Phosphate | cytosol | 1.2.1.41 | cua:CU7111_1344 | -
L-Glutamate 5-semialdehyde:NAD+ oxidoreductase | H2O + NAD + L-Glutamate5-semialdehyde <=> NADH + L-Glutamate + 2 H+ | cytosol | 1.2.1.88, 1.5.1.12 | cua:CU7111_1455 | -